TCA cycle in an organism or community that the file does not name
Subsystem of SRR9275122.asm1 (Gibbons-Lab/2021_microbiome_course_data), a genome-scale metabolic model of an organism or community that the file does not name. It holds 5 reactions and 10 genes.
The model file names no subsystems; reactions are grouped by the subsystem or pathway that their identifiers have in BiGG, VMH, KEGG or MetaCyc, so a group may be only a fragment of its pathway.

1. FRD5, EC 1.3.99.1
   Fumarate + Menaquinol 6 => Menaquinone 6 + Succinate  (cytosol)

2. 2-oxoglutarate synthase (rev), EC 1.2.7.3
   2-Oxoglutarate + CoA + Oxidized ferredoxin => H+ + CO2 + Reduced ferredoxin + Succinyl-CoA  (cytosol)
   Genes: k141_331_104 and k141_331_105

3. Pyruvate carboxylase, EC 6.4.1.1
   ATP + Bicarbonate + Pyruvate => ADP + H+ + Oxaloacetate + Phosphate  (cytosol)
   Genes: k141_117_6 or k141_150_2 or k141_39_7 or k141_39_8 or k141_577_1 or (k141_117_6 and k141_39_7)

4. Pyruvate dehydrogenase (dihydrolipoamide dehydrogenase) reversible, EC 1.8.1.4
   Dihydrolipoamide + NAD+ => H+ + Lipoamide + NADH  (cytosol)
   Genes: k141_164_2 or k141_368_27 or k141_548_38

5. Oxoglutarate dehydrogenase (lipoamide), EC 1.2.4.2
   2-Oxoglutarate + H+ + Lipoamide <=> CO2 + S Succinyldihydrolipoamide  (cytosol)

Genes: k141_331_104, k141_331_105, k141_117_6, k141_150_2, k141_39_7, k141_39_8, k141_577_1, k141_164_2, k141_368_27, k141_548_38